One subsystem of Fischerella-sp-NIES-3754 (paromita98/RECONSTRUCTION-OF-GENOME-SCALE-METABOLIC-MODEL), a genome-scale metabolic model of an organism or community that the file does not name: 19 reactions.

reaction | equation | compartment | EC | gene rule | PMID
Ethanol:NAD+ oxidoreductase | NAD + Ethanol ⇌ H+ + NADH + Acetaldehyde | cytosol | 1.1.1.1 | - | -
acetaldehyde:NAD+ oxidoreductase (CoA-acetylating) | NAD + CoA + Acetaldehyde ⇌ H+ + NADH + Acetyl-CoA | cytosol | 1.2.1.10 | - | -
Glycerol:NAD+ oxidoreductase | NAD + Glycerol ⇌ H+ + NADH + D-Glyceraldehyde | cytosol | 1.1.1.1 | - | -
butanal:NAD+ oxidoreductase (CoA-acylating) | NAD + CoA + Butanal ⇌ H+ + NADH + Butyryl-CoA | cytosol | 1.2.1.10 | - | -
Retinol:NAD+ oxidoreductase | NAD + Retinol ⇌ H+ + NADH + Retinal | cytosol | 1.1.1.1 | - | -
Propane-1,3-diol:NAD+ 1-oxidoreductase | H+ + NADH + Propanal ⇌ NAD + Optal | cytosol | 1.1.1.1 | - | -
Phenylethylalcohol:NAD+ oxidoreductase | NAD + 2-phenylethanol ⇌ H+ + NADH + alpha-Tolualdehyde | cytosol | 1.1.1.1 | - | -
4-Hydroxyphenylethanol:NAD+ oxidoreductase | NAD + Tyrosol ⇌ H+ + NADH + 4-Hydroxyphenylacetaldehyde | cytosol | 1.1.1.1 | - | -
rxn03282 | NAD + 5beta-Cholestane-3alpha,7alpha,26-triol ⇌ H+ + NADH + 3alpha,7alpha-Dihydroxy-5beta-cholestan-26-al | cytosol | 1.1.1.1 | - | -
3,4-Dihydroxyphenylethyleneglycol:NAD+ oxidoreductase | NAD + 3,4-Dihydroxyphenylethyleneglycol ⇌ H+ + NADH + 3,4-Dihydroxymandelaldehyde | cytosol | 1.1.1.1 | - | -
3-Methylbutanol:NAD(P) oxidoreductase | NAD + Isoamyl alcohol ⇌ H+ + NADH + 3-Methylbutanal | cytosol | 1.1.1.1 | - | -
1-hydroxymethylnaphthalene:NAD+ oxidoreductase | NAD + 1-Naphthalenemethanol ⇌ H+ + NADH + 1-Naphthaldehyde | cytosol | 1.1.1.1 | - | -
(2-naphthyl)methanol:NAD+ oxidoreductase | NAD + (2-Naphthyl)methanol ⇌ H+ + NADH + 2-Naphthaldehyde | cytosol | 1.1.1.1 | - | -
Trichloroethanol:NAD+ oxidoreductase | H+ + NADH + Chloral hydrate → H2O + NAD + Trichloroethanol | cytosol | 1.1.1.1 | - | -
alcophosphamide:NAD+ oxidoreductase | H+ + NADH + Aldophosphamide ⇌ NAD + Alcophosphamide | cytosol | 1.1.1.1 | - | -
2-phenyl-1,3-propanediol monocarbamate:NAD+ oxidoreductase | NAD + 2-Phenyl-1,3-propanediol monocarbamate ⇌ H+ + NADH + 3-Carbamoyl-2-phenylpropionaldehyde | cytosol | 1.1.1.1 | - | -
4-hydroxy-5-phenyltetrahydro-1,3-oxazin-2-one:NAD+ oxidoreductase | NAD + 4-Hydroxy-5-phenyltetrahydro-1,3-oxazin-2-one ⇌ H+ + NADH + 5-Phenyl-1,3-oxazinane-2,4-dione | cytosol | 1.1.1.1 | - | -
trans-3-Chloro-2-propene-1-ol:NAD+ oxidoreductase | NAD + trans-3-Chloro-2-propene-1-ol ⇌ H+ + NADH + 3-Chloroallyl aldehyde | cytosol | 1.1.1.1 | - | -
cis-3-Chloro-2-propene-1-ol:NAD+ oxidoreductase | NAD + cis-3-Chloro-2-propene-1-ol ⇌ H+ + NADH + cis-3-Chloroallyl aldehyde | cytosol | 1.1.1.1 | - | -

Subsystem: ethanol degradation I